One subsystem of AGORA2 Salmonella enterica subsp enterica serovar Enteritidis str 8b 1, a genome-scale metabolic model of Salmonella enterica subsp enterica serovar Enteritidis str 8b 1, version 2.01: 36 reactions and 30 genes.

reaction | equation | compartment | EC | gene rule | PMID
Cobinamide adenyltransferase | ATP + Cobinamide + proton <=> Adenosyl cobinamide + triphosphate(5-) | cytosol | 2.5.1.17 | SEEE8B1_RS28035 | -
Adenosyl cobinamide kinase | Adenosyl cobinamide + ATP => Adenosyl cobinamide phosphate + ADP + proton | cytosol | 2.7.1.156 | SEEE8B1_RS45950 or (WP_000951810.1 or SEEE8B1_RS38570) | -
Adenosyl cobinamide phosphate guanyltransferase | Adenosyl cobinamide phosphate + GTP + proton => Adenosine-GDP-cobinamide + Diphosphate | cytosol | 2.7.1.156 | 930769.3.4599_35.peg | -
Adenosylcobalamin 5-phosphate synthase | Adenosine-GDP-cobinamide + N1-(alpha-D-ribosyl)-5,6-dimethylbenzimidazole => Adenosylcobalamin + GMP + proton | cytosol | 3.1.3.73 | 930769.3.4598_37.peg | -
Adenosyl cobinamide kinase (GTP) | Adenosyl cobinamide + GTP => Adenosyl cobinamide phosphate + GDP + proton | cytosol | 2.7.1.156 | SEEE8B1_RS45950 or (WP_000951810.1 or SEEE8B1_RS38570) | -
NADH cobIIalamin oxidoreductase | 2 Cob(I)alamin + proton + Nicotinamide adenine dinucleotide <=> 2 Cob(II)alamin + Nicotinamide adenine dinucleotide - reduced | cytosol | 1.16.1.4 | SEEE8B1_RS46125 | -
precorrin-3B C17-methyltransferase | S-Adenosyl-L-methionine + cobalt-precorrin 3 => S-Adenosyl-L-homocysteine + cobalt-precorrin 4 | cytosol | 2.1.1.131 | 930769.3.4608_9.peg or 930769.3.4609_9.peg | -
S adenosyl L methionine precorrin 1 C methyltransferase | S-Adenosyl-L-methionine + Precorrin 1 <=> S-Adenosyl-L-homocysteine + dihydrosirohydrochlorin | cytosol | - | SEEE8B1_RS28940 | -
S adenosyl L methionine uroporphyrinogen III C methyltransferase | S-Adenosyl-L-methionine + Uroporphyrinogen III <=> S-Adenosyl-L-homocysteine + proton + Precorrin 1 | cytosol | - | SEEE8B1_RS28940 | -
precorrin-2 C20-methyltransferase | S-Adenosyl-L-methionine + dihydrosirohydrochlorin => S-Adenosyl-L-homocysteine + proton + Precorrin 3 A | cytosol | 2.1.1.130 | 930769.3.4605.peg | -
sirohydrochlorin dehydrogenase (NAD) | dihydrosirohydrochlorin + Nicotinamide adenine dinucleotide => proton + Nicotinamide adenine dinucleotide - reduced + sirohydrochlorin | cytosol | 1.3.1.76, 2.1.1.107 | 930769.3.967_1_2.peg or 930769.3.967_1_2.peg | -
sirohydrochlorin cobaltochelatase, irreversible | Co2+ + sirohydrochlorin => cobalt-precorrin 2 + proton | cytosol | 4.99.1.3 | 930769.3.4606_3.peg | -
sirohydrochlorin ferrochelatase | Fe2+ + sirohydrochlorin => 3 proton + Siroheme | cytosol | 2.1.1.107, 1.3.1.76, 4.99.1.4 | SEEE8B1_RS45985 or SEEE8B1_RS28940 | -
precorrin-4 C11-methyltransferase | S-Adenosyl-L-methionine + cobalt-precorrin 4 => S-Adenosyl-L-homocysteine + cobalt-precorrin 5 + proton | cytosol | 2.1.1.133 | - | -
precorrin-5 C1-methyltransferase | S-Adenosyl-L-methionine + cobalt-precorrin 5 + Water => Acetaldehyde + S-Adenosyl-L-homocysteine + cobalt-precorrin 6 + proton | cytosol | 2.1.1.- | - | -
precorrin-6A reductase | cobalt-precorrin 6 + proton + Nicotinamide adenine dinucleotide phosphate - reduced => cobalt-dihydro-precorrin 6 + Nicotinamide adenine dinucleotide phosphate | cytosol | 1.3.1.54 | 930769.3.4607_15.peg | -
precorrin-6Y C5,15-methyltransferase (decarboxylating) | 2 S-Adenosyl-L-methionine + cobalt-dihydro-precorrin 6 => 2 S-Adenosyl-L-homocysteine + Carbon dioxide + cobalt-precorrin 8 + proton | cytosol | 2.1.1.132 | 930769.3.4612_21.peg | -
precorrin-8X methylmutase | cobalt-precorrin 8 <=> Cobyrinate | cytosol | 5.4.1.2 | 930769.3.4614_24.peg | -
Cob(II)yrinate a,c-diamide synthase (glutamine-hydrolysing) | 2 ATP + Cobyrinate + 2 L-glutamine + Water => 2 ADP + Cob(II)yrinate a,c diamide + 2 L-glutamate + proton + Diphosphate | cytosol | 6.3.1.- | 930769.3.4616_27.peg | -
cob(II)yrinic acid a,c-diamide reductase | 2 Cob(II)yrinate a,c diamide + Nicotinamide adenine dinucleotide - reduced => 2 Cob(I)yrinate a,c diamide + proton + Nicotinamide adenine dinucleotide | cytosol | 1.16.8.1 | - | -
cob(I)yrinic acid a,c-diamide adenosyltransferase | ATP + Cob(I)yrinate a,c diamide + proton => Adenosyl cobyrinate diamide + triphosphate(5-) | cytosol | 2.5.1.17 | 930769.3.4631_31.peg or 930769.3.770_31.peg | -
adenosylcobyric acid synthase (glutamine-hydrolysing) | Adenosyl cobyrinate diamide + 4 ATP + 4 L-glutamine + 4 Water => adenosyl-cobyric acid + 4 ADP + 4 L-glutamate + 4 proton + 4 hydrogenphosphate | cytosol | 6.3.5.10 | 930769.3.4600.peg | -
adenosylcobinamide-phosphate synthase | adenosyl-cobyric acid + 1-Aminopropan-2-ol + ATP => Adenosyl cobinamide + ADP + proton + hydrogenphosphate | cytosol | 6.3.1.10 | 930769.3.4472.peg or 930769.3.4599_35.peg | -
adenosylcobinamide-phosphate synthase | adenosyl-cobyric acid + D-1-Aminopropan-2-ol O-phosphate + ATP => Adenosyl cobinamide phosphate + ADP + proton + hydrogenphosphate | cytosol | 6.3.1.10 | 930769.3.4615_33.peg | -
Precorrin-5 C1-methyltransferase, step 2 | S-Adenosyl-L-methionine + Cobalt-precorrin-5b => S-Adenosyl-L-homocysteine + cobalt-precorrin 6 | cytosol | - | 930769.3.4613_13.peg | -
Oxygen Independent coproporphyrinogen-III oxidase | 2 S-Adenosyl-L-methionine + Coproporphyrinogen III => 2 Carbon dioxide + 2 5-Deoxyadenosine + 2 L-methionine + Protoporphyrinogen IX | cytosol | 1.3.99.22 | SEEE8B1_RS40285 | -
protoporphyrinogen oxidase (anaerobic) | 3 Fumarate + Protoporphyrinogen IX => Protoporphyrin + 3 Succinate | cytosol | 1.3.3.4 | SEEE8B1_RS24940 | -
L threonine kinase | ATP + L-threonine => ADP + proton + L-Threonine O-3-phosphate | cytosol | 2.7.1.177 | - | -
threonine-phosphate decarboxylase | proton + L-Threonine O-3-phosphate => D-1-Aminopropan-2-ol O-phosphate + Carbon dioxide | cytosol | 4.1.1.81 | 930769.3.1585.peg | -
precorrin-3B C17-methyltransferase | S-Adenosyl-L-methionine + Precorrin 3B => S-Adenosyl-L-homocysteine + 3 proton + Precorrin 4 | cytosol | 2.1.1.131 | 930769.3.4608_9.peg or 930769.3.4609_9.peg | -
precorrin-4 C11-methyltransferase | S-Adenosyl-L-methionine + Precorrin 4 => S-Adenosyl-L-homocysteine + proton + Precorrin 5 | cytosol | 2.1.1.133 | 930769.3.4610.peg | -
precorrin-6A reductase | proton + Nicotinamide adenine dinucleotide phosphate - reduced + Precorrin 6A => Nicotinamide adenine dinucleotide phosphate + Precorrin 6B | cytosol | 1.3.1.54 | 930769.3.4607_15.peg | -
precorrin-6Y C5,15-methyltransferase (decarboxylating) | 2 S-Adenosyl-L-methionine + Precorrin 6B => 2 S-Adenosyl-L-homocysteine + Carbon dioxide + 2 proton + Precorrin 8 | cytosol | 2.1.1.132 | 930769.3.4611_17.peg | -
precorrin-8X methylmutase | proton + Precorrin 8 => Hydrogenobyrinate | cytosol | 5.4.1.2 | 930769.3.4614_24.peg | -
Hydrogenobyrinate  <=> Hydrogenobyrinate a,c diamide | 2 ATP + 2 L-glutamine + Water + Hydrogenobyrinate => 2 ADP + 2 L-glutamate + proton + Hydrogenobyrinate a,c diamide + Diphosphate | cytosol | 6.3.5.9, 6.3.5.11 | 930769.3.4616_27.peg | -
alpha-ribazole 5-phosphate phosphatase | N1-(5-Phospho-alpha-D-ribosyl)-5,6-dimethylbenzimidazole + Water => hydrogenphosphate + N1-(alpha-D-ribosyl)-5,6-dimethylbenzimidazole | cytosol | 3.1.3.- | SEEE8B1_RS31780 | -

Genes: 930769.3.4599_35.peg, 930769.3.4472.peg, 930769.3.4615_33.peg, 930769.3.4600.peg, SEEE8B1_RS45950, WP_000951810.1, SEEE8B1_RS38570, 930769.3.4598_37.peg, SEEE8B1_RS28035, SEEE8B1_RS46125, 930769.3.4608_9.peg, 930769.3.4609_9.peg, 930769.3.4613_13.peg, 930769.3.4612_21.peg, 930769.3.4607_15.peg, 930769.3.4614_24.peg, SEEE8B1_RS40285, 930769.3.4631_31.peg, 930769.3.770_31.peg, 930769.3.4616_27.peg, SEEE8B1_RS28940, 930769.3.4610.peg, 930769.3.4605.peg, 930769.3.4611_17.peg, SEEE8B1_RS24940, SEEE8B1_RS31780, 930769.3.4606_3.peg, 930769.3.967_1_2.peg, SEEE8B1_RS45985, 930769.3.1585.peg

Subsystem: Vitamin B12 metabolism